A KEGG organism pathway
Organism: Rhodococcus sp. M8 (Prokaryotes > Bacteria > Actinomycetota > Rhodococcus)
Derived from the reference map by orthology, which does not show that the pathway is active here.
Only part of this genome's gene assignments is listed here.

Reaction sequence 1 (genes listed for only part of it):
1) Pyruvate => (S)-2-Acetolactate. (S)-2-Acetolactate + CO2 <=> 2 Pyruvate (R00226, EC 2.2.1.6). Catalysed by acetolactate synthase I/III small subunit: ilvN (ISO16_06085).
2) (S)-2-Acetolactate <=> 3-Hydroxy-3-methyl-2-oxobutanoic acid (R05071, EC 1.1.1.86). Catalysed by ketol-acid reductoisomerase: ilvC (ISO16_06080).
3) 3-Hydroxy-3-methyl-2-oxobutanoic acid => (R)-2,3-Dihydroxy-3-methylbutanoate. (R)-2,3-Dihydroxy-3-methylbutanoate + NADP+ <=> 3-Hydroxy-3-methyl-2-oxobutanoic acid + NADPH + H+ (R04440, EC 1.1.1.86). Catalysed by ketol-acid reductoisomerase: ilvC.
* Alternative to steps 2-3: (S)-2-Acetolactate => (R)-2,3-Dihydroxy-3-methylbutanoate. (R)-2,3-Dihydroxy-3-methylbutanoate + NADP+ <=> (S)-2-Acetolactate + NADPH + H+ (R04439, EC 1.1.1.86). Catalysed by ketol-acid reductoisomerase: ilvC.
4) (R)-2,3-Dihydroxy-3-methylbutanoate => 3-Methyl-2-oxobutanoic acid. (R)-2,3-Dihydroxy-3-methylbutanoate <=> 3-Methyl-2-oxobutanoic acid + H2O (R04441, EC 4.2.1.9). Catalysed by dihydroxy-acid dehydratase: ilvD (ISO16_06100), ilvD (ISO16_13435).
5) 3-Methyl-2-oxobutanoic acid <=> L-Valine. Reaction R01214.
6) New starting compound: 2-Oxobutanoate => (S)-2-Aceto-2-hydroxybutanoate. Pyruvate + 2-Oxobutanoate <=> (S)-2-Aceto-2-hydroxybutanoate + CO2 (R08648, EC 2.2.1.6). Catalysed by acetolactate synthase I/III small subunit: ilvN.
7) (S)-2-Aceto-2-hydroxybutanoate <=> (R)-3-Hydroxy-3-methyl-2-oxopentanoate (R05069, EC 1.1.1.86). Catalysed by ketol-acid reductoisomerase: ilvC.
8) (R)-3-Hydroxy-3-methyl-2-oxopentanoate => (R)-2,3-Dihydroxy-3-methylpentanoate. (R)-2,3-Dihydroxy-3-methylpentanoate + NADP+ <=> (R)-3-Hydroxy-3-methyl-2-oxopentanoate + NADPH + H+ (R05068, EC 1.1.1.86). Catalysed by ketol-acid reductoisomerase: ilvC.
9) (R)-2,3-Dihydroxy-3-methylpentanoate => (S)-3-Methyl-2-oxopentanoic acid. (R)-2,3-Dihydroxy-3-methylpentanoate <=> (S)-3-Methyl-2-oxopentanoic acid + H2O (R05070, EC 4.2.1.9). Catalysed by dihydroxy-acid dehydratase: ilvD.
10) (S)-3-Methyl-2-oxopentanoic acid <=> L-Isoleucine. Reaction R02199.

Reaction sequence 2 (genes listed for only part of it):
1) D-Fructose 6-phosphate + D-Glyceraldehyde 3-phosphate <=> D-Erythrose 4-phosphate + D-Xylulose 5-phosphate (R01067, EC 2.2.1.1). Catalysed by transketolase: ISO16_02965.
2) D-Erythrose 4-phosphate + D-Fructose 6-phosphate <=> Sedoheptulose 7-phosphate + D-Glyceraldehyde 3-phosphate. Sedoheptulose 7-phosphate + D-Glyceraldehyde 3-phosphate <=> D-Erythrose 4-phosphate + D-Fructose 6-phosphate (R08575, EC 2.2.1.2). Catalysed by transaldolase: tal (ISO16_02960).
3) Sedoheptulose 7-phosphate + D-Glyceraldehyde 3-phosphate <=> D-Ribose 5-phosphate + D-Xylulose 5-phosphate (R01641, EC 2.2.1.1). Catalysed by transketolase: ISO16_02965.
4) D-Xylulose 5-phosphate <=> D-Ribulose 5-phosphate. Reaction R01529.
5) D-Ribulose 5-phosphate <=> D-Ribose 5-phosphate. Reaction R01056.

Reaction sequence 3 (genes listed for only part of it):
1) Carbamoyl phosphate + L-Ornithine => L-Citrulline. Carbamoyl phosphate + L-Ornithine <=> Orthophosphate + L-Citrulline (R01398, EC 2.1.3.3). Catalysed by ornithine carbamoyltransferase: argF (ISO16_03990).
2) L-Citrulline + L-Aspartate => N-(L-Arginino)succinate. Reaction R01954.
3) N-(L-Arginino)succinate => L-Arginine + Fumarate. N-(L-Arginino)succinate <=> Fumarate + L-Arginine (R01086, EC 4.3.2.1). Catalysed by argininosuccinate lyase: argH (ISO16_03975).

Further reactions:
* LL-2,6-Diaminoheptanedioate <=> meso-2,6-Diaminoheptanedioate (R02735, EC 5.1.1.7). Catalysed by diaminopimelate epimerase: ISO16_01725.
* meso-2,6-Diaminoheptanedioate => L-Lysine. meso-2,6-Diaminoheptanedioate <=> L-Lysine + CO2 (R00451, EC 4.1.1.20). Catalysed by diaminopimelate decarboxylase: lysA (ISO16_27650).
* 2,3,4,5-Tetrahydrodipicolinate => N-Succinyl-2-L-amino-6-oxoheptanedioate. Succinyl-CoA + 2,3,4,5-Tetrahydrodipicolinate + H2O <=> CoA + N-Succinyl-2-L-amino-6-oxoheptanedioate (R04365, EC 2.3.1.117). Catalysed by 2,3,4,5-tetrahydropyridine-2,6-dicarboxylate N-succinyltransferase: dapD (ISO16_25900).
* N-Succinyl-2-L-amino-6-oxoheptanedioate => N-Succinyl-LL-2,6-diaminoheptanedioate. N-Succinyl-LL-2,6-diaminoheptanedioate + 2-Oxoglutarate <=> N-Succinyl-2-L-amino-6-oxoheptanedioate + L-Glutamate (R04475, EC 2.6.1.17). Catalysed by acetylornithine/N-succinyldiaminopimelate aminotransferase: ISO16_03995.
* L-Homocysteine => L-Methionine. 5-Methyltetrahydrofolate + L-Homocysteine <=> Tetrahydrofolate + L-Methionine (R00946, EC 2.1.1.13). Catalysed by 5-methyltetrahydrofolate--homocysteine methyltransferase: metH (ISO16_03365).
* L-Homocysteine => L-Methionine. 5-Methyltetrahydropteroyltri-L-glutamate + L-Homocysteine <=> Tetrahydropteroyltri-L-glutamate + L-Methionine (R04405, EC 2.1.1.14). Catalysed by 5-methyltetrahydropteroyltriglutamate--homocysteine methyltransferase: metE (ISO16_09495).
* N-Acetyl-L-glutamate => N-Acetyl-L-glutamate 5-phosphate. ATP + N-Acetyl-L-glutamate <=> ADP + N-Acetyl-L-glutamate 5-phosphate (R02649, EC 2.7.2.8). Catalysed by acetylglutamate kinase: argB (ISO16_04000).
* N-Acetyl-L-glutamate 5-semialdehyde => N-Acetylornithine. N-Acetylornithine + 2-Oxoglutarate <=> N-Acetyl-L-glutamate 5-semialdehyde + L-Glutamate (R02283, EC 2.6.1.11). Catalysed by acetylornithine/N-succinyldiaminopimelate aminotransferase: ISO16_03995.
* 3-Dehydroquinate => 3-Dehydroshikimate. 3-Dehydroquinate <=> 3-Dehydroshikimate + H2O (R03084, EC 4.2.1.10). Catalysed by 3-dehydroquinate dehydratase II: aroQ (ISO16_15505).
* Shikimate 3-phosphate => 5-O-(1-Carboxyvinyl)-3-phosphoshikimate. Phosphoenolpyruvate + Shikimate 3-phosphate <=> Orthophosphate + 5-O-(1-Carboxyvinyl)-3-phosphoshikimate (R03460, EC 2.5.1.19). Catalysed by 3-phosphoshikimate 1-carboxyvinyltransferase: aroA (ISO16_06835).
* 5-O-(1-Carboxyvinyl)-3-phosphoshikimate => Chorismate. 5-O-(1-Carboxyvinyl)-3-phosphoshikimate <=> Chorismate + Orthophosphate (R01714, EC 4.2.3.5). Catalysed by chorismate synthase: aroC (ISO16_02685).
* D-Glyceraldehyde 3-phosphate <=> 3-Phospho-D-glyceroyl phosphate. D-Glyceraldehyde 3-phosphate + Orthophosphate + NAD+ <=> 3-Phospho-D-glyceroyl phosphate + NADH + H+ (R01061, EC 1.2.1.12). Catalysed by glyceraldehyde 3-phosphate dehydrogenase (phosphorylating): gap (ISO16_02895).
* 2-Phospho-D-glycerate <=> Phosphoenolpyruvate. 2-Phospho-D-glycerate <=> Phosphoenolpyruvate + H2O (R00658, EC 4.2.1.11). Catalysed by enolase 1/2/3: eno (ISO16_25085).
* L-Threonine => 2-Oxobutanoate. L-Threonine <=> 2-Oxobutanoate + Ammonia (R00996, EC 4.3.1.19). Catalysed by threonine dehydratase: ilvA (ISO16_04945).
* Anthranilate => N-(5-Phospho-D-ribosyl)anthranilate. N-(5-Phospho-D-ribosyl)anthranilate + Diphosphate <=> Anthranilate + 5-Phospho-alpha-D-ribose 1-diphosphate (R01073, EC 2.4.2.18). Catalysed by anthranilate phosphoribosyltransferase: trpD (ISO16_05250).
* 1-(2-Carboxyphenylamino)-1-deoxy-D-ribulose 5-phosphate => Indoleglycerol phosphate. 1-(2-Carboxyphenylamino)-1-deoxy-D-ribulose 5-phosphate <=> Indoleglycerol phosphate + CO2 + H2O (R03508, EC 4.1.1.48). Catalysed by indole-3-glycerol phosphate synthase: trpC (ISO16_04570).
* D-Fructose 1,6-bisphosphate <=> D-Glyceraldehyde 3-phosphate. D-Fructose 1,6-bisphosphate <=> Glycerone phosphate + D-Glyceraldehyde 3-phosphate (R01068, EC 4.1.2.13). Catalysed by fructose-bisphosphate aldolase, class II: fbaA (ISO16_10255).
* (R)-2-Methylmalate => 2-Methylmaleate. (R)-2-Methylmalate <=> 2-Methylmaleate + H2O (R03896, EC 4.2.1.35). Catalysed by 3-isopropylmalate/(R)-2-methylmalate dehydratase large subunit: leuC (ISO16_06020); 3-isopropylmalate/(R)-2-methylmalate dehydratase small subunit: leuD (ISO16_06015).
* 2-Methylmaleate => D-erythro-3-Methylmalate. 2-Methylmaleate + H2O <=> D-erythro-3-Methylmalate (R03898, EC 4.2.1.35). Catalysed by 3-isopropylmalate/(R)-2-methylmalate dehydratase large subunit: leuC; 3-isopropylmalate/(R)-2-methylmalate dehydratase small subunit: leuD.
* O-Phospho-L-serine => L-Serine. O-Phospho-L-serine + H2O <=> L-Serine + Orthophosphate (R00582, EC 3.1.3.3). Catalysed by phosphoserine phosphatase: serB (ISO16_06290).
* Prephenate => Phenylpyruvate. Prephenate <=> Phenylpyruvate + H2O + CO2 (R01373, EC 4.2.1.51). Catalysed by prephenate dehydratase: pheA (ISO16_18290).
* Isocitrate => 2-Oxoglutarate. Isocitrate + NADP+ <=> 2-Oxoglutarate + CO2 + NADPH + H+ (R00267, EC 1.1.1.42). Catalysed by isocitrate dehydrogenase: ISO16_07425.
* L-Arogenate => L-Phenylalanine. L-Arogenate <=> L-Phenylalanine + H2O + CO2 (R00691, EC 4.2.1.51). Catalysed by prephenate dehydratase: pheA.
* 5-Phospho-alpha-D-ribose 1-diphosphate => 1-(5-Phospho-D-ribosyl)-ATP. 1-(5-Phospho-D-ribosyl)-ATP + Diphosphate <=> ATP + 5-Phospho-alpha-D-ribose 1-diphosphate (R01071, EC 2.4.2.17). Catalysed by ATP phosphoribosyltransferase: ISO16_03390.
* Phosphoribosyl-AMP => 5-(5-Phospho-D-ribosylaminoformimino)-1-(5-phosphoribosyl)-imidazole-4-carboxamide. Phosphoribosyl-AMP + H2O <=> 5-(5-Phospho-D-ribosylaminoformimino)-1-(5-phosphoribosyl)-imidazole-4-carboxamide (R04037, EC 3.5.4.19). Catalysed by phosphoribosyl-AMP cyclohydrolase: hisI (ISO16_04620).
* N-(5'-Phospho-D-1'-ribulosylformimino)-5-amino-1-(5''-phospho-D-ribosyl)-4-imidazolecarboxamide => D-erythro-1-(Imidazol-4-yl)glycerol 3-phosphate. N-(5'-Phospho-D-1'-ribulosylformimino)-5-amino-1-(5''-phospho-D-ribosyl)-4-imidazolecarboxamide + L-Glutamine <=> D-erythro-1-(Imidazol-4-yl)glycerol 3-phosphate + 1-(5'-Phosphoribosyl)-5-amino-4-imidazolecarboxamide + L-Glutamate (R04558, EC 4.3.2.10). Catalysed by imidazole glycerol-phosphate synthase subunit HisF: hisF (ISO16_04625); imidazole glycerol-phosphate synthase subunit HisH: hisH (ISO16_04645).
* L-Histidinol phosphate => L-Histidinol. L-Histidinol phosphate + H2O <=> L-Histidinol + Orthophosphate (R03013, EC 3.1.3.15). Catalysed by histidinol-phosphatase: hisN (ISO16_06560).
* L-Aspartate 4-semialdehyde => L-2,4-Diaminobutanoate. L-Glutamate + L-Aspartate 4-semialdehyde <=> 2-Oxoglutarate + L-2,4-Diaminobutanoate (R06977, EC 2.6.1.76). Catalysed by diaminobutyrate-2-oxoglutarate transaminase: ectB (ISO16_00835).
* 3-Methyl-2-oxobutanoic acid => alpha-Isopropylmalate. alpha-Isopropylmalate + CoA <=> Acetyl-CoA + 3-Methyl-2-oxobutanoic acid + H2O (R01213, EC 2.3.3.13). Catalysed by 2-isopropylmalate synthase: leuA (ISO16_19970).
* alpha-Isopropylmalate => (2R,3S)-3-Isopropylmalate. (2R,3S)-3-Isopropylmalate <=> alpha-Isopropylmalate (R10170, EC 4.2.1.33). Catalysed by 3-isopropylmalate/(R)-2-methylmalate dehydratase large subunit: leuC; 3-isopropylmalate/(R)-2-methylmalate dehydratase small subunit: leuD.
* L-Glutamine => L-Glutamate. 2 L-Glutamate + NADP+ <=> L-Glutamine + 2-Oxoglutarate + NADPH + H+ (R00114, EC 1.4.1.13). Catalysed by glutamate synthase (NADPH) large chain: gltB (ISO16_04545), gltB (ISO16_17575).
* L-Serine => Pyruvate. L-Serine <=> Pyruvate + Ammonia (R00220, EC 4.3.1.19). Catalysed by threonine dehydratase: ilvA.
* L-Histidinol => L-Histidine. L-Histidinol + 2 NAD+ + H2O <=> L-Histidine + 2 NADH + 2 H+ (R01158, EC 1.1.1.23). Catalysed by histidinol dehydrogenase: hisD (ISO16_04670).

Name of this pathway: Biosynthesis of amino acids - Rhodococcus sp. M8
KEGG pathway rhmm01230
Class: Pathway map

Modules complete in this genome:
* Valine/isoleucine biosynthesis, pyruvate => valine / 2-oxobutanoate => isoleucine (M00019)
* Shikimate pathway, phosphoenolpyruvate + erythrose-4P => chorismate (M00022)
* Histidine biosynthesis, PRPP => histidine (M00026)
* Ectoine biosynthesis, aspartate => ectoine (M00033)
* Citrate cycle, first carbon oxidation, oxaloacetate => 2-oxoglutarate (M00010)
* Glycolysis, core module involving three-carbon compounds (M00002)
* Pentose phosphate pathway, non-oxidative phase, fructose-6P => ribose-5P (M00007)
* Lysine biosynthesis, succinyl-DAP pathway, aspartate => lysine (M00016)
* Isoleucine biosynthesis, threonine => 2-oxobutanoate => isoleucine (M00570)
* Leucine biosynthesis, 2-oxoisovalerate => 2-oxoisocaproate (M00432)
